Recon4_BRCA (SysBioChalmers/EnzymeConstrained_humanModels): Transport, peroxisomal
Organism: Homo sapiens
74 reactions and 31 genes.

reaction | equation | compartment | EC | gene rule | PMID
HMR_1629: 7Alpha-Hydroxycholest-4-En-3-One 12Alpha-Hydroxylase | 25(R)THCA-CoA [cytosol] <=> 25(R)THCA-CoA [peroxisome] | several | 1.14.13.95 | CYP8B1 | -
HMR_1665: Cholate Coenzyme A Ligase | cholate [peroxisome] => cholate [cytosol] | several | 6.2.1.7 | SLC27A5 or SLC27A2 | -
HMR_1758: HMR 1758 | 25(R)TetraHCA-CoA [cytosol] => 25(R)TetraHCA-CoA [peroxisome] | several | - | - | -
HMR_1759: HMR 1759 | 3,7,24THCA-CoA [cytosol] => 3,7,24THCA-CoA [peroxisome] | several | - | - | -
HMR_1104: HMR 1104 | leukotriene B4 [cytosol] <=> leukotriene B4 [peroxisome] | several | - | - | -
HMR_1144 | 5-oxo-6-trans-LTB4 [cytosol] <=> 5-oxo-6-trans-LTB4 [peroxisome] | several | - | - | -
HMR_1188 | 5-oxo-(6E)-12-epi-LTB4 [cytosol] <=> 5-oxo-(6E)-12-epi-LTB4 [peroxisome] | several | - | - | -
HMR_1242: HMR 1242 | 20-COOH-10,11-dihydro-LTB4 [cytosol] <=> 20-COOH-10,11-dihydro-LTB4 [peroxisome] | several | - | - | -
HMR_1286 | leukotriene E4 [cytosol] => leukotriene E4 [peroxisome] | several | - | - | -
HMR_2407 | (6Z,9Z,12Z,15Z,18Z)-tetracosapentaenoyl-CoA [cytosol] <=> (6Z,9Z,12Z,15Z,18Z)-tetracosapentaenoyl-CoA [peroxisome] | several | - | ABCD1 | -
HMR_2509 | (6Z,9Z,12Z,15Z,18Z,21Z)-tetracosahexaenoyl-CoA [cytosol] <=> (6Z,9Z,12Z,15Z,18Z,21Z)-tetracosahexaenoyl-CoA [peroxisome] | several | - | ABCD1 | -
HMR_2575 | EPA [cytosol] <=> EPA [peroxisome] | several | - | - | -
HMR_3008 | ATP [cytosol] + H2O [cytosol] + propanoyl-CoA [cytosol] => ADP [cytosol] + Pi [cytosol] + propanoyl-CoA [peroxisome] | several | - | IDH3G or PDZD4 or ABCD1 or SLC6A8 or PNCK or DUSP9 or SSR4 or SRPK3 or BCAP31 or PLXNB3 or L1CAM | -
HMR_3011 | ATP [cytosol] + H2O [cytosol] + palmitoyl-CoA [cytosol] => ADP [cytosol] + palmitoyl-CoA [peroxisome] + Pi [cytosol] | several | - | IDH3G or PDZD4 or ABCD1 or SLC6A8 or PNCK or DUSP9 or SSR4 or SRPK3 or BCAP31 or PLXNB3 or L1CAM | -
HMR_3013 | ATP [cytosol] + H2O [cytosol] + linoleoyl-CoA [cytosol] => ADP [cytosol] + linoleoyl-CoA [peroxisome] + Pi [cytosol] | several | - | IDH3G or PDZD4 or ABCD1 or SLC6A8 or PNCK or DUSP9 or SSR4 or SRPK3 or BCAP31 or PLXNB3 or L1CAM | -
HMR_3014 | arachidonyl-CoA [cytosol] + ATP [cytosol] + H2O [cytosol] => ADP [cytosol] + arachidonyl-CoA [peroxisome] + Pi [cytosol] | several | - | IDH3G or PDZD4 or ABCD1 or SLC6A8 or PNCK or DUSP9 or SSR4 or SRPK3 or BCAP31 or PLXNB3 or L1CAM | -
HMR_3017 | (13Z)-eicosenoyl-CoA [cytosol] + ATP [cytosol] + H2O [cytosol] => (13Z)-eicosenoyl-CoA [peroxisome] + ADP [cytosol] + Pi [cytosol] | several | - | IDH3G or PDZD4 or ABCD1 or SLC6A8 or PNCK or DUSP9 or SSR4 or SRPK3 or BCAP31 or PLXNB3 or L1CAM | -
HMR_3018: HMR 3018 | tricosanoyl-CoA [cytosol] <=> tricosanoyl-CoA [peroxisome] | several | - | ABCD1 | -
HMR_3019 | tetracosanoyl-CoA [cytosol] <=> tetracosanoyl-CoA [peroxisome] | several | - | ABCD1 | -
HMR_3020 | (15Z)-tetracosenoyl-CoA [cytosol] => (15Z)-tetracosenoyl-CoA [peroxisome] | several | - | ABCD1 | -
HMR_3021: HMR 3021 | 12,15,18,21-tetracosatetraenoyl-CoA [cytosol] <=> 12,15,18,21-tetracosatetraenoyl-CoA [peroxisome] | several | - | ABCD1 | -
HMR_3022 | hexacosanoyl-CoA [cytosol] <=> hexacosanoyl-CoA [peroxisome] | several | - | ABCD1 | -
HMR_3023: HMR 3023 | hexacosenoyl-CoA [cytosol] => hexacosenoyl-CoA [peroxisome] | several | - | ABCD1 | -
HMR_3024 | (9Z,12Z,15Z,18Z,21Z)-tetracosapentaenoyl-CoA [cytosol] <=> (9Z,12Z,15Z,18Z,21Z)-tetracosapentaenoyl-CoA [peroxisome] | several | - | ABCD1 | -
HMR_3025 | (9Z,12Z,15Z,18Z)-tetracosatetraenoyl-CoA [cytosol] <=> (9Z,12Z,15Z,18Z)-tetracosatetraenoyl-CoA [peroxisome] | several | - | ABCD1 | -
HMR_3026 | L-carnitine [cytosol] <=> L-carnitine [peroxisome] | several | - | SLC22A5 | -
C4x: Esterification of Butyrylcoa to Butyrylcarnitine for Transport | butyryl-CoA + L-carnitine <=> CoA + O-butanoylcarnitine | peroxisome | - | CROT | 11356164
C4tcx: Transport of Bytyrylcarnitine from Peroxisomes | O-butanoylcarnitine [peroxisome] <=> O-butanoylcarnitine [cytosol] | several | - | SLC25A20 | -
C6COAt: Esterification of Of Hexanoylcoa for Transport into Cytosol | hexanoyl-CoA + L-carnitine <=> CoA + Hexanoyl Carnitine | peroxisome | - | CROT | -
C6CRNtcx: Transport of Hexanoylcarnitine into Cytosol | Hexanoyl Carnitine [peroxisome] <=> Hexanoyl Carnitine [cytosol] | several | - | SLC25A20 | -
r0999: Facilitated Diffusion | L-carnitine [cytosol] + L-palmitoylcarnitine [peroxisome] <=> L-carnitine [peroxisome] + L-palmitoylcarnitine [cytosol] | several | - | - | 14598172, 1735445, 18406340, 1988962, 2351134, 2355017, 6361812, 7892212, 8132483
HMR_3473 | AMP [peroxisome] + ATP [cytosol] => AMP [cytosol] + ATP [peroxisome] | several | - | SLC25A17 | -
HMR_3850 | sarcosine [cytosol] <=> sarcosine [peroxisome] | several | - | - | -
HMR_4393 | DHAP [cytosol] <=> DHAP [peroxisome] | several | - | - | -
HMR_4468 | serine [cytosol] <=> serine [peroxisome] | several | - | - | -
HMR_4908 | ADP [cytosol] + ATP [peroxisome] <=> ADP [peroxisome] + ATP [cytosol] | several | - | - | -
HMR_4930 | H+ [cytosol] + pyruvate [cytosol] <=> H+ [peroxisome] + pyruvate [peroxisome] | several | - | SLC16A8 or SLC16A6 or SLC16A7 or SLC16A3 or SLC16A1 or SLC16A4 or SLC16A5 | -
HMR_4986 | taurine [cytosol] <=> taurine [peroxisome] | several | - | - | -
HMR_5452 | Na+ [cytosol] + taurine [cytosol] <=> Na+ [peroxisome] + taurine [peroxisome] | several | - | SLC6A6 | -
HMR_6928 | spermine [cytosol] <=> spermine [peroxisome] | several | - | - | -
HMR_7590 | acylglycerone-phosphate [cytosol] <=> acylglycerone-phosphate [peroxisome] | several | - | - | -
HMR_7596 | alkyl-glycerone-3-phosphate [cytosol] <=> alkyl-glycerone-3-phosphate [peroxisome] | several | - | - | -
HMR_7646 | D-alanine [cytosol] => D-alanine [peroxisome] | several | - | SLC36A1 | -
HMR_7705 | glycolate [cytosol] => glycolate [peroxisome] | several | - | - | -
HMR_8414 | O2- [cytosol] <=> O2- [peroxisome] | several | - | - | -
HMR_8754 | hypoxanthine [cytosol] => hypoxanthine [peroxisome] | several | - | - | -
HMR_8756 | ethanol [cytosol] <=> ethanol [peroxisome] | several | - | - | -
HMR_9678 | palmitate [peroxisome] => palmitate [cytosol] | several | - | - | -
ASPDxt: D-Aspartate Transport, Peroxisomal | D-aspartate [peroxisome] <=> D-aspartate [cytosol] | several | - | - | -
CRNtx: Carnitine Transport Peroxisome to Mitochondria | 4,8-dimethylnonanoylcarnitine [peroxisome] <=> 4,8-dimethylnonanoylcarnitine [mitochondria] | several | - | - | 12814641, 15464416
IPDPtx: Isopentenyl Diphosphate Transport, Peroxisomal | isopentenyl-pPP [peroxisome] <=> isopentenyl-pPP [cytosol] | several | 5.3.3.2 | - | 11111079
PRISTANALtx: Transport of Pristanal, Peroxisomal | 2(S)-pristanal [peroxisome] <=> 2(S)-pristanal [cytosol] | several | - | - | -
r1147: Mitochondrial Carrier (Mc) Tcdb:2.A.29.7.2 | AKG [cytosol] + isocitrate [mitochondria] <=> AKG [mitochondria] + isocitrate [cytosol] | several | - | SLC25A1 | 14598172, 16919238, 17173541, 18406340, 8132483
HMR_6986 | isocitrate [cytosol] <=> isocitrate [peroxisome] | several | - | - | -
HMR_0713 | AKG [cytosol] + isocitrate [peroxisome] => AKG [peroxisome] + isocitrate [cytosol] | several | - | HIF1A | -
r2502: ATP-Binding Cassette (ABC) Tcdb:3.A.1.203.3 | ATP [cytosol] + H2O [cytosol] + linoleoyl-CoA [cytosol] => ADP [cytosol] + H+ [cytosol] + linoleoyl-CoA [peroxisome] + Pi [cytosol] | several | - | ABCD1 | 18619829
r2503: ATP-Binding Cassette (ABC) Tcdb:3.A.1.203.3 | arachidonyl-CoA [cytosol] + ATP [cytosol] + H2O [cytosol] => ADP [cytosol] + arachidonyl-CoA [peroxisome] + H+ [cytosol] + Pi [cytosol] | several | - | ABCD1 | 18619829
r2517: ATP-Binding Cassette (ABC) Tcdb:3.A.1.203.1 | 3alpha,7alpha,12alpha-trihydroxy-5beta-cholestanate [cytosol] + ATP [cytosol] + H2O [cytosol] => 3alpha,7alpha,12alpha-trihydroxy-5beta-cholestanate [peroxisome] + ADP [cytosol] + H+ [cytosol] + Pi [cytosol] | several | - | ABCD3 | 17173541
r2518: ATP-Binding Cassette (ABC) Tcdb:3.A.1.203.1 | 3alpha,7alpha-dihydroxy-5beta-cholestanate [cytosol] + ATP [cytosol] + H2O [cytosol] => 3alpha,7alpha-dihydroxy-5beta-cholestanate [peroxisome] + ADP [cytosol] + H+ [cytosol] + Pi [cytosol] | several | - | ABCD3 | 17173541
C16txc: Transport of Palmitoylcoa into Peroxisomes | ATP [cytosol] + H2O [cytosol] + palmitoyl-CoA [cytosol] => ADP [cytosol] + H+ [cytosol] + palmitoyl-CoA [peroxisome] + Pi [cytosol] | several | - | ABCD1 | 18854420, 17039367
C2tcx: Transport of Acetylcarnitine from Peroxisomes to Cytosol | O-acetylcarnitine [peroxisome] <=> O-acetylcarnitine [cytosol] | several | - | SLC25A20 | -
C9BRxtc: Transport of Dimethylnonanoylcarnitine from Peroxisomes to Cytosol | 4,8-dimethylnonanoylcarnitine [peroxisome] <=> 4,8-dimethylnonanoylcarnitine [cytosol] | several | - | SLC25A20 | -
DCSPTN1COAtxc: Transport of Docosapentenoylcoa into Peroxisomes. | (4Z,7Z,10Z,13Z,16Z)-docosapentaenoyl-CoA [cytosol] + ATP [cytosol] + H2O [cytosol] => (4Z,7Z,10Z,13Z,16Z)-docosapentaenoyl-CoA [peroxisome] + ADP [cytosol] + H+ [cytosol] + Pi [cytosol] | several | - | ABCD1 or ABCD2 | 18854420
DOCO13ECOAtxc: Transport of 13-Docosenoylcoa into Peroxisomes | ATP [cytosol] + H2O [cytosol] + 13-Docosenoyl Coenzyme A [cytosol] => ADP [cytosol] + H+ [cytosol] + Pi [cytosol] + 13-Docosenoyl Coenzyme A [peroxisome] | several | - | ABCD1 or ABCD2 | 18854420
DOCOSCOAtxc: Transport of Behenoylcoa into Peroxisomes | ATP [cytosol] + docosanoyl-CoA [cytosol] + H2O [cytosol] => ADP [cytosol] + docosanoyl-CoA [peroxisome] + H+ [cytosol] + Pi [cytosol] | several | - | ABCD1 or ABCD2 | 18854420
NRVNCCOAtxc: Transport of Nervonylcoa into Peroxisomes | (15Z)-tetracosenoyl-CoA [cytosol] + ATP [cytosol] + H2O [cytosol] => (15Z)-tetracosenoyl-CoA [peroxisome] + ADP [cytosol] + H+ [cytosol] + Pi [cytosol] | several | - | ABCD1 or ABCD2 | 18854420
PRISTCOAtcx: Transport of Pristanoylcoa from Cytosol to Peroxisomes. | ATP [cytosol] + H2O [cytosol] + Pristanoyl Coenzyme A [cytosol] => ADP [cytosol] + H+ [cytosol] + Pi [cytosol] + Pristanoyl Coenzyme A [peroxisome] | several | - | ABCD3 | 11356164
SCP21cx: Transport of Phytanoylcoa from Cytosol to Peroxisomes. | ATP [cytosol] + H2O [cytosol] + phytanoyl-CoA [cytosol] => ADP [cytosol] + H+ [cytosol] + phytanoyl-CoA [peroxisome] + Pi [cytosol] | several | - | ABCD3 | 11356164
STCOATxc: Transport of Stearoyl Coenzyme A from Cytosol to Peroxisomes | ATP [cytosol] + H2O [cytosol] + stearoyl-CoA [cytosol] => ADP [cytosol] + H+ [cytosol] + Pi [cytosol] + stearoyl-CoA [peroxisome] | several | - | ABCD1 | -
LPIPECOLtx: Transport of L-Pipecolic Acid by Sodium Symport, Intracellular | Na+ [cytosol] + L-pipecolate [cytosol] <=> L-pipecolate [peroxisome] + Na+ [peroxisome] | several | - | - | 7464982
HMR_7777 | NADP+ [peroxisome] => NADP+ [cytosol] | several | - | - | -
HMR_7779 | NADPH [cytosol] => NADPH [peroxisome] | several | - | - | -
HMR_3007 | H+ [cytosol] + L-lactate [cytosol] <=> H+ [peroxisome] + L-lactate [peroxisome] | several | - | SLC16A1 | -
r2516: Major Facilitator (Mfs) Tcdb:2.A.1.13.1 | H+ [peroxisome] + L-lactate [peroxisome] <=> H+ [cytosol] + L-lactate [cytosol] | several | - | SLC16A1 | 12739169, 18305372

Genes: CYP8B1, SLC27A5, SLC27A2, HIF1A, ABCD1, SLC16A1, IDH3G, PDZD4, SLC6A8, PNCK, DUSP9, SSR4, SRPK3, BCAP31, PLXNB3, L1CAM, SLC22A5, SLC25A17, SLC16A8, SLC16A6, SLC16A7, SLC16A3, SLC16A4, SLC16A5, SLC6A6, SLC36A1, SLC25A1, ABCD3, SLC25A20, CROT, ABCD2